Organism: Saccharomyces cerevisiae
Category: Metabolite Pathway / Metabolic

Summary:
The biosynthesis of cardiolipin (CL) begins in the endoplasmic reticulum. Glycerone phosphate interacts with an NADPH resulting in the release of NADP and glycerol 3-phosphate. Glycerol 3-phosphate reacts with glycerol-3-phosphate O-acyltransferase resulting in the release of 1-acyl-sn-glycerol 3-phosphate (lysophosphatidic acid or LysoPA). The resulting compound reacts with an acyl-CoA via lysophosphatidate acyltransferase, resulting in the release of a phosphatidic acid (PA or 1,2-diacyl-sn-glycerol 3-phosphate). Phosphatidic acid is transported to the mitochondrial outer membrane. Once in, it gets transported into the mitochondrial inner membrane. The phosphatidic acid reacts with cytidine triphosphate through a phosphatidate cytidyltransferase resulting in the release of a CDP-diacylglycerol (CDP-DG). The resulting compound reacts with a glycerol 3-phosphate through a CDP-diacylglycerol-glycerol-3-phosphate 3-phosphatidyltransferase resulting in the release of cytidine monophosphate and phosphatidylglycerophosphate (PGP). PGP reacts with phosphatidylglycerophosphatase GEP4 resulting in the release of phosphatidylglycerol (PG). PG reacts with a CDP-DG through a cardiolipin synthase resulting in the release of CL and cytidine monophosphate. Cardiolipin remodelling begins with the removal of an acyl chain to form 1-monolysocardiolipin (1-MLCL) via the lipase Cld1p. This is followed by the enzyme Taz1p transferring an acyl chain from a phospholipid (e.g. phosphatidylcholine) to reform cardiolipin.

Steps:
1. Hydrogen Ion + Glycerone phosphate + NADPH => NADP + Glycerol 3-phosphate
2. (2E)-Hexadecenoyl-CoA + Glycerol 3-phosphate => Coenzyme A + 1-palmitoylglycerol 3-phosphate; enzyme: Glycerol-3-phosphate O-acyltransferase (GPT2, SCT1)
3. Palmityl-CoA + 1-palmitoylglycerol 3-phosphate => Coenzyme A + PA(14:0/14:1(11Z)); enzyme: oleoyl-CoA: lysophosphatidate acyltransferase (LOA1, ALE1, TGL4, SLC1, TGL5)
4. Transport: PA(14:0/14:1(11Z)) [Mitochondrial Outer Membrane] => PA(14:0/14:1(11Z)) [Inner Membrane]; transporter: Ups1/Mdm35p heterodimer (UPS1, MDM35)
5. Transport: PA(14:0/14:1(11Z)) [Endoplasmic Reticulum] => PA(14:0/14:1(11Z)) [Mitochondrial Outer Membrane]; transporter: ERMES COMPLEX (MMM1, MDM12, MDM10, MDM34)
6. PA(14:0/14:1(11Z)) + Cytidine triphosphate + Hydrogen Ion => CDP-DG(14:0/14:1(11Z)) + Pyrophosphate; enzyme: Phosphatidate cytidylyltransferase (CDS1, TAM41); EC 2.7.7.41
7. CDP-DG(14:0/14:1(11Z)) + Glycerol 3-phosphate => Cytidine monophosphate + PGP(16:0/16:0) + Hydrogen Ion; enzyme: CDP-diacylglycerol--glycerol-3-phosphate 3-phosphatidyltransferase (PGS1); EC 2.7.8.5
8. Water + PGP(16:0/16:0) => PG(16:0/16:0) + Phosphate; enzyme: Phosphatidylglycerophosphatase GEP4, mitochondrial (GEP4); EC 3.1.3.27
9. PG(16:0/16:0) + CDP-DG(16:1(9Z)/20:1(13Z)) => Cytidine monophosphate + Hydrogen Ion + CL(14:0/14:1(11Z)/16:1(9Z)/20:1(13Z)); enzyme: Cardiolipin synthase (CMP-forming) (CRD1); EC 2.7.8.41
10. CL(14:0/14:1(11Z)/16:1(9Z)/20:1(13Z)) => CL(14:0/14:1(11Z)/16:1(9Z)/20:1(13Z)) (the change is not specified)
11. CL(14:0/14:1(11Z)/16:1(9Z)/20:1(13Z)) => 1-MLCL(0:0/16:0/16:0/16:0); enzyme: lipase Cldp1 (CENPK1137D_3078)
12. 1-MLCL(0:0/16:0/16:0/16:0) => 2-MLCL(16:0/16:0/16:0/0:0)
13. 2-MLCL(16:0/16:0/16:0/0:0) => 2-MLCL(16:0/16:0/16:0/0:0) (the change is not specified)
14. 2-MLCL(16:0/16:0/16:0/0:0) => CL(14:0/14:1(11Z)/16:1(9Z)/20:1(13Z)); enzyme: transacylase Taz1p (CENPK1137D_1833)

Proteins:
Glycerol-3-phosphate O-acyltransferase 2 (GPT2, P36148); Glycerol-3-phosphate O-acyltransferase 1 (SCT1, P32784); acyl-CoA:lyso-phospholipid acyltransferase (ALE1, Q08548); Probable 1-acyl-sn-glycerol-3-phosphate acyltransferase (SLC1, P33333); Lipase 4 (TGL4, P36165); Lysophosphatidic acid:oleoyl-CoA acyltransferase 1 (LOA1, Q06508); Lipase 5 (TGL5, Q12043); CDP-diacylglycerol--glycerol-3-phosphate 3-phosphatidyltransferase (PGS1, P25578); Phosphatidate cytidylyltransferase, mitochondrial (TAM41, P53230); Phosphatidylglycerophosphatase GEP4, mitochondrial (GEP4, P38812); Protein UPS1, mitochondrial (UPS1, Q05776); Mitochondrial distribution and morphology protein 34 (MDM34, P53083); Phosphatidate cytidylyltransferase (CDS1, P38221); Mitochondrial distribution and morphology protein 35 (MDM35, O60200); Maintenance of mitochondrial morphology protein 1 (MMM1, P41800); Mitochondrial distribution and morphology protein 10 (MDM10, P18409); Mitochondrial distribution and morphology protein 12 (MDM12, Q92328); Cardiolipin synthase (CMP-forming) (CRD1, Q07560); lipase Cldp1 (CENPK1137D_3078, N1P9W4); transacylase Taz1p (CENPK1137D_1833, N1NWI7)

Metabolites:
(2E)-Hexadecenoyl-CoA; 1-MLCL(0:0/16:0/16:0/16:0); 1-palmitoylglycerol 3-phosphate; 2-MLCL(16:0/16:0/16:0/0:0); CDP-DG(14:0/14:1(11Z)); CDP-DG(16:1(9Z)/20:1(13Z)); CL(14:0/14:1(11Z)/16:1(9Z)/20:1(13Z)); Coenzyme A; Cytidine monophosphate; Cytidine triphosphate; Glycerol 3-phosphate; Glycerone phosphate; Hydrogen Ion; NADP; NADPH; PA(14:0/14:1(11Z)); PG(16:0/16:0); PGP(16:0/16:0); Palmityl-CoA; Phosphate; Pyrophosphate; Water

References:
PMID 8196651, PMID 7961476, PMID 15210723, PMID 7476212, PMID 8789261, PMID 9169874, PMID 11544256, PMID 8196765, PMID 24374639, PMID 7608137, PMID 1332308, PMID 8972579, PMID 8203164

Pathway: Cardiolipin Biosynthesis CL(14:0/14:1(11Z)/16:1(9Z)/20:1(13Z)) (SMP0007525, PW008383)